Path2Models BMID000000140909: Nitrogen metabolism
Organism: Pseudomonas aeruginosa (strain ATCC 15692 / PAO1 / 1C / PRS 101 / LMG 12228)
28 reactions and 55 genes.
The model assigns no subsystems; reactions are grouped by the KEGG pathway of their KEGG reaction, so a group may be only a fragment of its pathway. Arrows are two-way because the pipeline did not curate directions.

1. L-Glutamate:ammonia ligase (ADP-forming), EC 6.3.1.2
   H(+) + L-glutamine zwitterion + ADP + phosphate ⇌ NH4(+) + ATP + L-glutamate  (intracellular)
   Genes: spuI or spuB or PA1566 or PA2040 or PA3356 or glnA or PA5508 or PA5522 or ansB or PA1638 or MetaCyc_GCXG_477_MONOMER or MetaCyc_GCXG_479_MONOMER or MetaCyc_GCXG_2253_MONOMER or MetaCyc_GCXG_5399_MONOMER or MetaCyc_GCXG_5799_MONOMER or MetaCyc_GCXG_5813_MONOMER

2. L-Glutamate:NADP+ oxidoreductase (transaminating), EC 1.4.1.13
   H(+) + 2-oxoglutarate + L-glutamine zwitterion + NADPH ⇌ NADP(+) + 2 L-glutamate  (intracellular)
   Genes: PA0440 or gltD or gltB or gdhB or gdhA or phzH or PA2084 or PA3459

3. L-glutamate:NAD+ oxidoreductase (transaminating), EC 1.4.1.14
   H(+) + NADH(2-) + 2-oxoglutarate + L-glutamine zwitterion ⇌ NAD(+) + 2 L-glutamate  (intracellular)
   Genes: PA0440 or gltD or gltB or gdhB or gdhA or phzH or PA2084 or PA3459

4. L-glutamate:NAD+ oxidoreductase (deaminating), EC 1.4.1.2, 1.4.1.3, 1.4.1.4
   H2O + NAD(+) + L-glutamate ⇌ H(+) + NADH(2-) + NH4(+) + 2-oxoglutarate  (intracellular)
   Genes: gdhB or gdhA or PA0440 or gltD or gltB or MetaCyc_GCXG_3294_MONOMER

5. L-Glutamate:NADP+ oxidoreductase (deaminating), EC 1.4.1.13, 1.4.1.2, 1.4.1.3, 1.4.1.4
   H2O + NADP(+) + L-glutamate ⇌ H(+) + NH4(+) + 2-oxoglutarate + NADPH  (intracellular)
   Genes: gdhA or PA0440 or gdhB or gltD or gltB

6. ammonia:NAD+ oxidoreductase, EC 1.7.1.10, 1.7.99.1
   2 H(+) + NADH(2-) + hydroxylamine ⇌ NH4(+) + H2O + NAD(+)  (intracellular)
   Genes: nirN or nirS

7. NIRBD-RXN.c, EC 1.6.6.-, 1.7.1.4
   5 H(+) + 3 NADH(2-) + nitrite ⇌ NH4(+) + 2 H2O + 3 NAD(+)  (intracellular)
   Genes: nirD or nirB

8. nitrite:NAD+ oxidoreductase, EC 1.17.3.2, 1.7.1.1, 1.7.1.2
   H(+) + NADH(2-) + nitrate ⇌ nitrite + H2O + NAD(+)  (intracellular)
   Genes: napB or napA or PA1779 or narI or narJ or narH or narG

9. nitrous-oxide:NAD+ oxidoreductase, EC 1.7.1.14, 1.7.2.5, 1.7.99.7
   H2O + dinitrogen oxide + NAD(+) ⇌ H(+) + NADH(2-) + 2 nitric oxide  (intracellular)
   Genes: norC or norB

10. nitric-oxide:ferricytochrome-c oxidoreductase, EC 1.7.2.1
   H2O + nitric oxide + ferricytochrome c ⇌ H(+) + nitrite + ferrocytochrome c  (intracellular)
   Genes: nirN or nirS

11. nitrogen:ferricytochrome-c oxidoreductase (N2O-forming), EC 1.7.2.4
   H2O + 2 ferricytochrome c + dinitrogen ⇌ 2 H(+) + 2 ferrocytochrome c + dinitrogen oxide  (intracellular)
   Genes: nosZ

12. nitrous-oxide:ferricytochrome-c oxidoreductase, EC 1.7.2.5
   H2O + 2 ferricytochrome c + dinitrogen oxide ⇌ 2 H(+) + 2 nitric oxide + 2 ferrocytochrome c  (intracellular)
   Genes: norC or norB

13. ammonia:ferricytochrome-c oxidoreductase, EC 1.7.2.2
   6 H(+) + nitrite + 6 ferrocytochrome c ⇌ NH4(+) + 2 H2O + 6 ferricytochrome c  (intracellular)
   Genes: nirD or nirB

14. Nitrite reductase (NAD(P)H), EC 1.7.1.4
   5 H(+) + nitrite + 3 NADPH ⇌ NH4(+) + 2 H2O + 3 NADP(+)  (intracellular)
   Genes: nirD or nirB or MetaCyc_GCXG_1987_MONOMER or MetaCyc_GCXG_1988_MONOMER

15. nitrite:NADP+ oxidoreductase, EC 1.7.1.1, 1.7.1.2, 1.7.1.3
   H(+) + nitrate + NADPH ⇌ nitrite + H2O + NADP(+)  (intracellular)
   Genes: napB or napA or PA1779 or narI or narJ or narH or narG

16. nitrous-oxide:NADP+ oxidoreductase, EC 1.7.1.14, 1.7.2.5
   H2O + NADP(+) + dinitrogen oxide ⇌ H(+) + 2 nitric oxide + NADPH  (intracellular)
   Genes: norC or norB

17. nitric-oxide:oxidized azurin oxidoreductase, EC 1.7.2.1
   H2O + nitric oxide + an oxidized azurin ⇌ H(+) + nitrite + a reduced azurin  (intracellular)
   Genes: nirN or nirS

18. nitrite:acceptor oxidoreductase, EC 1.7.99.4
   nitrite + H2O + an oxidized electron acceptor ⇌ nitrate + AH2  (intracellular)
   Genes: napB or napA or PA1779 or narI or narJ or narH or narG or MetaCyc_GCXG_1378_MONOMER or MetaCyc_GCXG_1380_MONOMER

19. nitrite:ferredoxin oxidoreductase, EC 1.7.7.2
   nitrite + 2 oxidized ferredoxin + H2O ⇌ 2 reduced ferredoxin + nitrate  (intracellular)
   Genes: napB or napA or PA1779 or narI or narJ or narH or narG

20. Ammonia:ferredoxin oxidoreductase, EC 1.7.7.1
   7 H(+) + nitrite + 6 reduced ferredoxin ⇌ NH4(+) + 6 oxidized ferredoxin + 2 H2O  (intracellular)
   Genes: nirD or nirB

21. Carbon-dioxide:ammonia ligase (ADP-forming,carbamate-phosphorylating), EC 6.3.4.16
   3 H(+) + carbamoyl phosphate(2-) + 2 ADP + phosphate ⇌ CO(2) + NH4(+) + H2O + 2 ATP  (intracellular)
   Genes: arcC

22. carbonate hydro-lyase (carbon-dioxide-forming), EC 1.6.5.4, 4.2.1.1
   H(+) + bicarbonate ⇌ CO(2) + H2O  (intracellular)
   Genes: PA0102 or cynT or PA4676 or MetaCyc_GCXG_281_MONOMER or MetaCyc_GCXG_2266_MONOMER or MetaCyc_GCXG_4939_MONOMER

23. Cyanate C-N-lyase, EC 4.2.1.104
   H(+) + CO(2) + carbamate ⇌ H(+) + isocyanic acid + bicarbonate  (intracellular)
   Genes: cynS or MetaCyc_GCXG_2265_MONOMER

24. carbamate hydro-lyase, EC 3.5.1.110, 4.2.1.104
   2 H(+) + carbamate ⇌ CO(2) + NH4(+)  (intracellular)
   Genes: MetaCyc_GCXG_2265_MONOMER

25. R09809, EC 1.7.1.14
   H2O + dinitrogen oxide ⇌ NH4(+) + nitric oxide  (intracellular)
   Genes: norC or norB

26. R09808, EC 1.7.1.14
   dinitrogen oxide + dinitrogen ⇌ hydrogen azide + nitric oxide  (intracellular)
   Genes: norC or norB

27. ethylnitronate:oxygen 2-oxidoreductase (nitrite-forming), EC 1.13.12.16
   H(+) + nitrite + H2O + flavin mononucleotide + acetaldehyde ⇌ FMNH2 + nitroethane + dioxygen  (intracellular)
   Genes: PA0660 or PA1024 or PA4202

28. ATP:carbamate phosphotransferase, EC 2.7.2.2, 6.3.4.16
   ATP + carbamate ⇌ carbamoyl phosphate(2-) + ADP  (intracellular)
   Genes: arcC